Nucleotides and nucleic acids in an organism or community that the file does not name
Subsystem of P1_A9 (Mvgnu/glyclact), a genome-scale metabolic model of an organism or community that the file does not name. It holds 14 reactions and 10 genes.
The model file names no subsystems; reactions are grouped by the subsystem or pathway that their identifiers have in BiGG, VMH, KEGG or MetaCyc, so a group may be only a fragment of its pathway.

1. 3  nucleotidase  3  AMP (3NUCLE1), EC 3.1.3.6
   3 AMP + H2O <-> Adenosine + Phosphate  (cytosol)
   Genes: OCCDPDAO_00896

2. 3  nucleotidase  3  UMP (3NUCLE2), EC 3.1.3.6
   3 UMP + H2O <-> Phosphate + Uridine  (cytosol)
   Genes: OCCDPDAO_00896 or OCCDPDAO_01487

3. 3  nucleotidase  3  cMP (3NUCLE3), EC 3.1.3.6
   3 CMP + H2O <-> Cytidine + Phosphate  (cytosol)
   Genes: OCCDPDAO_00896 or OCCDPDAO_01487

4. 3  nucleotidase  guanosine 3  phosphate (3NUCLE4), EC 3.1.3.6
   Guanosine 3 phosphate + H2O <-> Guanosine + Phosphate  (cytosol)
   Genes: OCCDPDAO_00896 or OCCDPDAO_01487

5. Deoxycytidine kinase (ADADir), EC 2.7.1.145, 2.7.1.213, 2.7.1.74
   ATP + Deoxycytidine -> ADP + DCMP + H+  (cytosol)
   Genes: OCCDPDAO_04032 or OCCDPDAO_05809

6. Deoxyinosine kinase (DINSK)
   ATP + Deoxyinosine -> ADP + DIMP C10H12N4O7P + H+  (cytosol)
   Genes: OCCDPDAO_05810

7. NAD kinase  GTP (NADK1), EC 2.7.1.23
   GTP + NAD+ -> GDP + H+ + NADP+  (cytosol)
   Genes: OCCDPDAO_03549

8. NAD kinase  dATP (NADK2), EC 2.7.1.23
   DATP + NAD+ -> DADP + H+ + NADP+  (cytosol)
   Genes: OCCDPDAO_03549

9. NAD kinase  dGTP (NADK3), EC 2.7.1.23
   DGTP + NAD+ -> DGDP + H+ + NADP+  (cytosol)
   Genes: OCCDPDAO_03549

10. NAD kinase  dCTP (NADK4), EC 2.7.1.23
   DCTP + NAD+ -> DCDP + H+ + NADP+  (cytosol)
   Genes: OCCDPDAO_03549

11. NAD kinase  dTTP (NADK5), EC 2.7.1.23
   DTTP + NAD+ -> DTDP + H+ + NADP+  (cytosol)
   Genes: OCCDPDAO_03549

12. Phosphoribosylformylglycinamidine synthase (PRFGS_1), EC 6.3.5.3
   ATP + N2-Formyl-N1-(5-phospho-D-ribosyl)glycinamide + L-Glutamine + H2O -> ADP + 2-(Formamido)-N1-(5-phospho-D-ribosyl)acetamidine + L-Glutamate + 2 H+ + Phosphate  (cytosol)
   Genes: OCCDPDAO_04366 and OCCDPDAO_04367 and OCCDPDAO_04368

13. Phosphoribosylaminoimidazole synthetase (PRAIS_1), EC 6.3.3.1
   ATP + 2-(Formamido)-N1-(5-phospho-D-ribosyl)acetamidine -> ADP + 5-amino-1-(5-phospho-D-ribosyl)imidazole + H+ + Phosphate  (cytosol)
   Genes: OCCDPDAO_04370

14. Uricase (URIC), EC 1.7.3.3
   2 H2O + O2 + Urate -> Allantoin + CO2 + Hydrogen peroxide  (cytosol)